AGORA2 Cutibacterium acnes HL002PA2: Purine catabolism
Organism: Cutibacterium acnes HL002PA2
13 reactions and 14 genes.

- 5-amino-1-(5-phospho-D-ribosyl)imidazole-4-carboxylate + H+ => 5-amino-1-(5-phospho-D-ribosyl)imidazole + CO2 in the cytosol. 5aizc decarboxylase (EC 4.1.1.21), encoded by (HMPREF9614_RS05075 and HMPREF9614_RS05070) or HMPREF9614_RS05070 or HMPREF9614_RS05075.
- 5-Hydroxyisourate + H2O <=> 5-Hydroxy-2-oxo-4-ureido-2,5-dihydro-1H-imidazole-5-carboxylate + H+ in the cytosol. 5-Hydroxyisourate amidohydrolase, encoded by WP_002515650.1 or HMPREF9614_RS02055.
- Adenosine + H2O + H+ => Inosine + Ammonium in the cytosol. Adenosine Deaminase (EC 3.5.4.4), encoded by WP_002519568.1 or HMPREF9614_RS04270.
- Inosine + phosphate <=> Hypoxanthine + alpha-D-Ribose 1-phosphate in the cytosol. Purine-Nucleoside Phosphorylase (Inosine) (EC 2.4.2.1, 2.4.2.15), encoded by HMPREF9614_RS04980 or WP_002519602.1.
- Deoxyinosine + phosphate <=> 2-Deoxy-D-ribose 1-phosphate + Hypoxanthine in the cytosol. Purine-Nucleoside Phosphorylase (Deoxyinosine) (EC 2.4.2.1, 2.4.2.4), encoded by HMPREF9614_RS04980 or WP_002519602.1.
- 2-deoxyadenosine + phosphate <=> 2-Deoxy-D-ribose 1-phosphate + Adenine in the cytosol. Purine-Nucleoside Phosphorylase (Deoxyadenosine) (EC 2.4.2.1), encoded by HMPREF9614_RS04980 or WP_002519602.1.
- Deoxyguanosine + phosphate <=> 2-Deoxy-D-ribose 1-phosphate + Guanine in the cytosol. Purine-Nucleoside Phosphorylase (Deoxyguanosine) (EC 2.4.2.1, 2.4.2.4), encoded by HMPREF9614_RS04980 or WP_002519602.1.
- Guanine + H2O + H+ => Ammonium + Xanthine in the cytosol. Guanine Deaminase (EC 3.5.4.3), encoded by HMPREF9614_RS04270 or WP_002519568.1.
- Diphosphate + Xanthosine 5-phosphate <=> 5-Phospho-alpha-D-ribose 1-diphosphate + Xanthine in the cytosol. Xanthine phosphoribosyltransferase, reversible (EC 2.4.2.22, 2.4.2.8), encoded by HMPREF9614_RS07110 or HMPREF9614_RS00355.
- Guanosine + phosphate <=> Guanine + alpha-D-Ribose 1-phosphate in the cytosol. Purine-Nucleoside Phosphorylase (Guanosine) (EC 2.4.2.1, 2.4.2.15), encoded by HMPREF9614_RS04980 or WP_002519602.1.
- Nebularine + phosphate <=> Purine + alpha-D-Ribose 1-phosphate in the cytosol. Purine nucleoside:orthophosphate ribosyltransferase, encoded by WP_002519602.1.
- Adenosine + H2O => Adenine + D-ribose in the cytosol. adenosine hydrolase (EC 3.2.2.8), encoded by WP_002519490.1 or HMPREF9614_RS09270.
- H2O + IMP => Inosine + phosphate in the cytosol. 5-Nucleotidase (IMP) (EC 3.1.3.5, 3.1.3.99), encoded by HMPREF9614_RS09170 or HMPREF9614_RS09175.